A KEGG organism pathway
Organism: Plantactinospora sp. BC1 (Prokaryotes > Bacteria > Actinomycetota > Plantactinospora)
Genes are placed on KEGG's reference pathway by orthology. The organism may not use every step.

## Reactions
L-Methionine => S-Adenosyl-L-methionine. Orthophosphate + Diphosphate + S-Adenosyl-L-methionine <=> ATP + L-Methionine + H2O (R00177, EC 2.5.1.6). Catalysed by S-adenosylmethionine synthetase: C6361_23115.
cis-beta-D-Glucosyl-2-hydroxycinnamate => cis-2-Hydroxycinnamate. cis-beta-D-Glucosyl-2-hydroxycinnamate + H2O <=> cis-2-Hydroxycinnamate + D-Glucose (R04998, EC 3.2.1.21). Catalysed by beta-glucosidase: C6361_23625, C6361_27620, C6361_27745, C6361_30195, C6361_31635; beta-glucosidase: C6361_09275, C6361_14840, C6361_22730.

Name of this pathway: Biosynthesis of various plant secondary metabolites - Plantactinospora sp. BC1
KEGG pathway plab00999
Class: Metabolism > Biosynthesis of other secondary metabolites
